One subsystem of ecModel (SysBioChalmers/EnzymeConstrained_humanModels), a genome-scale metabolic model of Homo sapiens: 14 reactions and 13 genes.

reaction | equation | compartment | EC | gene rule | PMID
(No1) | crotonyl-CoA [mitochondria] + H2O [mitochondria] + 4.9017e-08 prot_P30084 [extracellular] + 4.9017e-08 prot_P40939 [extracellular] + 4.9017e-08 prot_Q08426 [extracellular] => (S)-3-hydroxybutyryl-CoA [mitochondria] | several | - | HADHA and EHHADH and ECHS1 | -
(No1) | (S)-3-hydroxybutyryl-CoA [mitochondria] + NAD+ [mitochondria] + 1.5288e-07 prot_P40939 [extracellular] + 1.5288e-07 prot_Q16836 [extracellular] + 1.5288e-07 prot_Q99714 [extracellular] => acetoacetyl-CoA [mitochondria] + H+ [mitochondria] + NADH [mitochondria] | several | - | HSD17B10 and HADHA and HADH | -
(No1) | acetoacetyl-CoA [mitochondria] + CoA [mitochondria] + 9.4162e-06 prot_P24752 [extracellular] => 2 acetyl-CoA [mitochondria] | several | - | ACAT1 | -
(reversible) (No1) | 2 acetyl-CoA [mitochondria] + 3.0864e-07 prot_P24752 [extracellular] => acetoacetyl-CoA [mitochondria] + CoA [mitochondria] | several | - | ACAT1 | -
(arm) | H2O + indole-3-acetaldehyde + NAD+ => pmet_HMR_8563 | mitochondria | - | ALDH1B1 or ALDH7A1 | -
(No1) | 2.4582e-05 prot_P30837 [extracellular] + pmet_HMR_8563 [mitochondria] => 2 H+ [mitochondria] + indoleacetate [mitochondria] + NADH [mitochondria] | several | - | ALDH1B1 | -
(No2) | 2.4582e-05 prot_P49419 [extracellular] + pmet_HMR_8563 [mitochondria] => 2 H+ [mitochondria] + indoleacetate [mitochondria] + NADH [mitochondria] | several | - | ALDH7A1 | -
(arm) | AKG + kynurenine => pmet_HMR_8564 | cytosol | - | AADAT or KYAT3 or KYAT1 | -
(No1) | 6.3131e-07 prot_Q8N5Z0 [extracellular] + pmet_HMR_8564 [cytosol] => 4-(2-aminophenyl)-2,4-dioxobutanoate [cytosol] + glutamate [cytosol] | several | - | AADAT | -
(No2) | 6.3131e-07 prot_Q6YP21 [extracellular] + pmet_HMR_8564 [cytosol] => 4-(2-aminophenyl)-2,4-dioxobutanoate [cytosol] + glutamate [cytosol] | several | - | KYAT3 | -
(No3) | 6.3131e-07 prot_Q16773 [extracellular] + pmet_HMR_8564 [cytosol] => 4-(2-aminophenyl)-2,4-dioxobutanoate [cytosol] + glutamate [cytosol] | several | - | KYAT1 | -
(arm) | H+ + melatonin + NADPH + O2 => pmet_HMR_8566 | cytosol | - | CYP1B1 or CYP1A1 | -
(No1) | pmet_HMR_8566 [cytosol] + 2.1786e-05 prot_Q16678 [extracellular] => 6-hydroxymelatonin [cytosol] + H2O [cytosol] + NADP+ [cytosol] | several | - | CYP1B1 | -
(No2) | pmet_HMR_8566 [cytosol] + 2.1786e-05 prot_P04798 [extracellular] => 6-hydroxymelatonin [cytosol] + H2O [cytosol] + NADP+ [cytosol] | several | - | CYP1A1 | -

Subsystem: Tryptophan metabolism